Pentose phosphate pathway in Lachnospira multipara ATCC 19207
Subsystem of AGORA 1.03 Lachnospira multipara ATCC 19207, a genome-scale metabolic model of Lachnospira multipara ATCC 19207. It holds 16 reactions and 20 genes.

- 2-Dehydro-3-deoxy-D-gluconate 6-phosphate <-> Glyceraldehyde 3-phosphate + pyruvate in the cytosol. 2-dehydro-3-deoxy-D-gluconate-6-phosphate, encoded by (g.209041.CDS.1633 or g.209041.CDS.606) and (g.209041.CDS.606 or g.209041.CDS.1633).
- 2-deoxy-D-ribose 5-phosphate(2-) <-> acetaldehyde + Glyceraldehyde 3-phosphate in the cytosol. 2-Deoxy-D-ribose-5-phosphate acetaldehyde-lyase, encoded by g.209041.CDS.2149.
- Glyceraldehyde 3-phosphate + Sedoheptulose 7-phosphate <-> D-Erythrose 4-phosphate + D-Fructose 6-phosphate in the cytosol. Transaldolase (EC 2.2.1.2), encoded by g.209041.CDS.1924.
- Sedoheptulose 1,7-bisphosphate <-> Dihydroxyacetone phosphate + D-Erythrose 4-phosphate in the cytosol. Sedoheptulose 1,7-bisphosphate D-glyceraldehyde-3-phosphate-lyase (EC 4.1.2, 4.1.2.13), encoded by g.209041.CDS.2132.
- D-Erythrose 4-phosphate + D-xylulose 5-phosphate(2-) <-> D-Fructose 6-phosphate + Glyceraldehyde 3-phosphate in the cytosol. Transketolase (EC 2.2.1.1), encoded by g.209041.CDS.1532.
- alpha-D-Ribose 5-phosphate + D-xylulose 5-phosphate(2-) <-> Glyceraldehyde 3-phosphate + Sedoheptulose 7-phosphate in the cytosol. Transketolase (EC 2.2.1.1), encoded by g.209041.CDS.1532.
- ATP + Sedoheptulose 7-phosphate -> ADP + H+ + Sedoheptulose 1,7-bisphosphate in the cytosol. ATPSedoheptulose 7-phosphate 1-phosphotransferase (EC 2.7.1, 2.7.1.11), encoded by g.209041.CDS.1908 or g.209041.CDS.1411 or g.209041.CDS.1105 or g.209041.CDS.1909.
- ATP + D-gluconate -> 6-Phospho-D-gluconate + ADP + H+ in the cytosol. gluconokinase (EC 2.7.1.12), encoded by g.209041.CDS.1859 or g.209041.CDS.1859.
- 6-phospho-D-glucono-1,5-lactone + H2O -> 6-Phospho-D-gluconate + H+ in the cytosol. 6-Phosphogluconolactonase (EC 3.1.1.31), encoded by g.209041.CDS.674.
- alpha-D-Ribose 1-phosphate <-> alpha-D-Ribose 5-phosphate in the cytosol. Phosphopentomutase (EC 5.4.2, 5.4.2.2, 5.4.2.7), encoded by g.209041.CDS.586.
- ATP + alpha-D-Ribose 5-phosphate <-> AMP + H+ + 5-Phospho-alpha-D-ribose 1-diphosphate in the cytosol. Phosphoribosylpyrophosphate Synthetase (EC 2.7.6.1), encoded by g.209041.CDS.962.
- alpha-D-Ribose 5-phosphate <-> D-ribulose 5-phosphate(2-) in the cytosol. Ribose-5-Phosphate Isomerase (EC 5.3.1.6), encoded by g.209041.CDS.1429 or g.209041.CDS.286.
- D-ribulose 5-phosphate(2-) <-> D-xylulose 5-phosphate(2-) in the cytosol. Ribulose 5-Phosphate 3-Epimerase (EC 5.1.3.1), encoded by g.209041.CDS.2239 or g.209041.CDS.1930.
- ATP + D-ribulose -> ADP + H+ + D-ribulose 5-phosphate(2-) in the cytosol. D-Ribulokinase, encoded by g.209041.CDS.28.
- ATP + D-xylulose -> ADP + H+ + D-xylulose 5-phosphate(2-) in the cytosol. Xylulokinase (EC 2.7.1.17), encoded by g.209041.CDS.1551.
- 2-Deoxy-D-ribose 1-phosphate <-> 2-deoxy-D-ribose 5-phosphate(2-) in the cytosol. 2-Deoxy-D-Ribose 1-Phosphate 1, 5-Phosphomutase Ec:5.4.2.7, encoded by g.209041.CDS.586.

Genes: g.209041.CDS.2149, g.209041.CDS.1633, g.209041.CDS.606, g.209041.CDS.2132, g.209041.CDS.1859, g.209041.CDS.1908, g.209041.CDS.1411, g.209041.CDS.1105, g.209041.CDS.1909, g.209041.CDS.674, g.209041.CDS.586, g.209041.CDS.962, g.209041.CDS.28, g.209041.CDS.2239, g.209041.CDS.1930, g.209041.CDS.1429, g.209041.CDS.286, g.209041.CDS.1924, g.209041.CDS.1532, g.209041.CDS.1551